Degradation of flavonoids - Salmonella enterica subsp. enterica serovar Cubana
KEGG pathway seec00946
Organism: Salmonella enterica subsp. enterica serovar Cubana (Prokaryotes > Bacteria > Enterobacteria > Salmonella)
Genes are placed on KEGG's reference pathway by orthology. The organism may not use every step.
Class: Metabolism > Biosynthesis of other secondary metabolites

Flavonoids are polyphenolic compounds with the C6-C3-C6 skeleton structure. Natural flavonoids, including their O-glycoside and C-glycoside forms, are synthesized as plant secondary metabolites and thus ubiquitously found in foods of plant origin. Because of the potential health benefits of dietary flavonoids, there has been much interest in characterizing the involvement of gut microbiome and identifying key metabolites and their interactions. For example, equol metabolized from soy products is known to have estrogenic activity.

Reactions:
- Daidzin => Daidzein. Daidzin + H2O <=> Daidzein + beta-D-Glucose (R13051, EC 3.2.1.21). Catalysed by beta-glucosidase: CFSAN002050_17830.
- Genistin => Genistein. Genistin + H2O <=> Genistein + beta-D-Glucose (R13052, EC 3.2.1.21). Catalysed by beta-glucosidase: CFSAN002050_17830.
- Isoquercitrin => Quercetin. Isoquercitrin + H2O <=> Quercetin + beta-D-Glucose (R13065, EC 3.2.1.21). Catalysed by beta-glucosidase: CFSAN002050_17830.
- Naringenin 7-O-beta-D-glucoside => Naringenin. Naringenin 7-O-beta-D-glucoside + H2O <=> Naringenin + beta-D-Glucose (R13081, EC 3.2.1.21). Catalysed by beta-glucosidase: CFSAN002050_17830.
